A KEGG organism pathway
Organism: Cellvibrio sp. PSBB023 (Prokaryotes > Bacteria > other Gammaproteobacteria > Cellvibrio)
Derived from the reference map by orthology, which does not show that the pathway is active here.

Reaction sequence 1 (genes listed for only part of it)
Step 1: D-Glucose 1-phosphate => UDP-glucose. UTP + D-Glucose 1-phosphate <=> Diphosphate + UDP-glucose (R00289, EC 2.7.7.9). Catalysed by UTP--glucose-1-phosphate uridylyltransferase: B0D95_04260.
Step 2: UDP-glucose => Amylose. Reaction R00292. No gene is listed for this step.
Step 3: From the substrate of step 1: D-Glucose 1-phosphate => ADP-glucose. ATP + D-Glucose 1-phosphate <=> Diphosphate + ADP-glucose (R00948, EC 2.7.7.27). Catalysed by glucose-1-phosphate adenylyltransferase: B0D95_05025.
Step 4: ADP-glucose => Amylose. ADP-glucose + Amylose <=> ADP + Amylose (R02421, EC 2.4.1.21). Catalysed by starch synthase: B0D95_05015.
Step 5: Amylose <=> Starch (R02110, EC 2.4.1.18). Catalysed by 1,4-alpha-glucan branching enzyme: B0D95_05020.

Reaction sequence 2
Step 1: Starch => D-Glucose 1-phosphate. Starch + Orthophosphate <=> Amylose + D-Glucose 1-phosphate (R02111, EC 2.4.1.1). Catalysed by glycogen phosphorylase: B0D95_02900; 4-alpha-glucanotransferase: B0D95_05035; pullulanase: B0D95_18180.
Step 2: D-Glucose 1-phosphate <=> D-Glucose 6-phosphate (R08639, EC 5.4.2.2). Catalysed by phosphoglucomutase: B0D95_05010; phosphomannomutase / phosphoglucomutase: B0D95_15375.

Further reactions
- D-Glucose => D-Glucose 6-phosphate. ATP + D-Glucose <=> ADP + D-Glucose 6-phosphate (R00299, EC 2.7.1.2). Catalysed by glucokinase: B0D95_03570.
- D-Glucose 6-phosphate <=> D-Fructose 6-phosphate (R00771, EC 5.3.1.9). Catalysed by glucose-6-phosphate isomerase: B0D95_01860.
- Cellulose => Cellobiose. Cellulose + H2O <=> Cellulose + Cellobiose (R02886, EC 3.2.1.91). Catalysed by cellulose 1,4-beta-cellobiosidase: B0D95_02785.
- Cellobiose => D-Glucose. Cellobiose + H2O <=> 2 D-Glucose (R00306, EC 3.2.1.21). Catalysed by beta-glucosidase: B0D95_03575, B0D95_12900, B0D95_13530.
- Cellulose => Cellodextrin. Cellulose + H2O <=> Cellulose + Cellodextrin (R11307, EC 3.2.1.4). Catalysed by endoglucanase: B0D95_02165, B0D95_02390, B0D95_02780, B0D95_03165, B0D95_08980, B0D95_09905, B0D95_10735, B0D95_12490, B0D95_12545, B0D95_14675, B0D95_15600, B0D95_16360.
- Cellodextrin => Cellobiose + D-Glucose. Cellodextrin + (n-2) H2O <=> (n-2) D-Glucose + Cellobiose (R02887, EC 3.2.1.21). Catalysed by beta-glucosidase: B0D95_03575, B0D95_12900, B0D95_13530.
- Cellodextrin <=> Cellobiose (R11308, EC 3.2.1.4, 3.2.1.91). Catalysed by endoglucanase: B0D95_02165, B0D95_02390, B0D95_02780, B0D95_03165, B0D95_08980, B0D95_09905, B0D95_10735, B0D95_12490, B0D95_12545, B0D95_14675, B0D95_15600, B0D95_16360; cellulose 1,4-beta-cellobiosidase: B0D95_02785.
- Starch => D-Glucose. Starch + H2O <=> D-Glucose + Starch (R01790, EC 3.2.1.3). Catalysed by glucoamylase: B0D95_18155.
- Starch <=> Dextrin + Maltose (R02112, EC 3.2.1.1). Catalysed by alpha-amylase: B0D95_08285, B0D95_14185.
- Maltose => D-Glucose. Maltose + H2O <=> 2 D-Glucose (R00028, EC 3.2.1.20). Catalysed by alpha-glucosidase: B0D95_18160, B0D95_19980, B0D95_20065.
- Maltose => D-Glucose + Amylose. Amylose + n D-Glucose <=> n Maltose (R05196, EC 2.4.1.25). Catalysed by 4-alpha-glucanotransferase: B0D95_05035.
- Dextrin => D-Glucose. Dextrin + H2O <=> D-Glucose + Dextrin (R01791, EC 3.2.1.3). Catalysed by glucoamylase: B0D95_18155.
- Starch <=> Cyclomaltodextrin (R11260, EC 2.4.1.19). Catalysed by cyclomaltodextrin glucanotransferase: B0D95_02315.
- Maltodextrin => Maltose. Maltodextrin + H2O <=> Maltose (R11262, EC 3.2.1.1). Catalysed by alpha-amylase: B0D95_08285, B0D95_14185.
- Sucrose => D-Glucose + D-Fructose. Sucrose + H2O <=> D-Fructose + D-Glucose (R00801, EC 3.2.1.20, 3.2.1.26). Catalysed by alpha-glucosidase: B0D95_18160, B0D95_19980, B0D95_20065; beta-fructofuranosidase: B0D95_01010.
- D-Fructose => D-Fructose 6-phosphate. ATP + D-Fructose <=> ADP + D-Fructose 6-phosphate (R00760, EC 2.7.1.4). Catalysed by fructokinase: B0D95_01015, B0D95_01530.
- Sucrose 6-phosphate => D-Fructose + D-Glucose 6-phosphate. Sucrose 6-phosphate + H2O <=> D-Fructose + D-Glucose 6-phosphate (R03921, EC 3.2.1.26). Catalysed by beta-fructofuranosidase: B0D95_01010.
- Sucrose => D-Fructose + Amylose. Sucrose + Amylose <=> D-Fructose + Amylose (R01823, EC 2.4.1.4). Catalysed by amylosucrase: B0D95_20020.
- beta-D-Glucoside => D-Glucose. beta-D-Glucoside + H2O <=> D-Glucose + ROH (R03527, EC 3.2.1.21). Catalysed by beta-glucosidase: B0D95_03575, B0D95_12900, B0D95_13530.

Compounds on the reference map, across all species
UDP-glucose; D-Glucose; D-Fructose 6-phosphate; Sucrose; D-Glucose 6-phosphate; D-Fructose; D-Glucose 1-phosphate; Cellobiose; Maltose; Isomaltose; Starch; Dextran; GDP-glucose; ADP-glucose; CDP-glucose; beta-D-Glucose 1-phosphate; alpha,alpha'-Trehalose 6-phosphate; Amylose; Dextrin; Cellulose; beta-D-Glucoside; 1,3-beta-D-Glucan; Cyclomaltodextrin; alpha,alpha-Trehalose; alpha-D-Glucose 1,6-bisphosphate; Levanbiose; Cellodextrin; Maltodextrin; Sucrose 6'-phosphate; Maltose 6'-phosphate; (2,1-beta-D-Fructosyl)n; 6-Phospho-beta-D-glucosyl-(1,4)-D-glucose; 3-Ketosucrose; Levan; 1-alpha-D-[(1->4)-alpha-D-Glucosyl](n-1)-alpha-D-glucopyranoside; Sucrose 6-phosphate; alpha-Maltose 1-phosphate

This pathway is Starch and sucrose metabolism - Cellvibrio sp. PSBB023.
KEGG pathway ceb00500
Class: Metabolism > Carbohydrate metabolism

Modules complete in this genome
- Glycogen degradation, glycogen => glucose-6P (M00855)
- Glycogen biosynthesis, glucose-1P => glycogen/starch (M00854)

Related pathways
- Glycolysis / Gluconeogenesis; Amino sugar and nucleotide sugar metabolism
